One subsystem of output_orthofinder_from_ec042 (PaulineGHG/aucomana), a genome-scale metabolic model of an organism or community that the file does not name: 10 reactions and 15 genes.

- (S)-malate <-> H2O + fumarate in the cytosol. fumarate hydratase class I, anaerobic, encoded by (UTI89_C1799) or (UTI89_C1800) or (UTI89_C4715).
- an electron-transfer quinone + succinate <-> an electron-transfer quinol + fumarate in the cytosol. fumarate reductase, encoded by (UTI89_C4753) or (UTI89_C4754).
- an electron-transfer quinone + (S)-malate <-> an electron-transfer quinol + oxaloacetate in the cytosol. malate:quinone oxidoreductase, encoded by UTI89_C2490.
- acetyl-CoA + H2O + oxaloacetate -> citrate + coenzyme A + H+ in the cytosol. citrate synthase, encoded by UTI89_C0715.
- citrate <-> cis-aconitate + H2O in the cytosol. aconitate hydratase 1 (citrate hydro-lyase 1), encoded by (UTI89_C0769) or (UTI89_C1547) or (UTI89_C0131).
- cis-aconitate + H2O <-> D-threo-isocitrate in the cytosol. cis-aconitate hydratase, encoded by (UTI89_C0769) or (UTI89_C1547) or (UTI89_C0131).
- D-threo-isocitrate + NADP+ <-> 2-oxoglutarate + CO2 + NADPH in the cytosol. isocitrate dehydrogenase [NADP], encoded by UTI89_C1266.
- 2-oxoglutarate + coenzyme A + NAD+ -> succinyl-CoA + CO2 + NADH in the cytosol. 2-oxoglutarate dehydrogenase complex, encoded by UTI89_C0721.
- succinate + coenzyme A + ATP <-> succinyl-CoA + ADP + phosphate in the cytosol. succinyl-CoA synthetase beta chain, encoded by UTI89_C0723.
- (S)-malate + NAD+ <-> oxaloacetate + NADH + H+ in the cytosol. NAD-dependent malic enzyme, encoded by (UTI89_C3667) or (UTI89_C1697).

Subsystem: TCA cycle I (prokaryotic)